EMBL GEMs Eubacterium limosum ATCC 8486: Reactions with no subsystem
Organism: Eubacterium limosum ATCC 8486
18 reactions and 21 genes.

1. Alcohol dehydrogenase (propanol) (ALCD3), EC 1.1.1.202
   NAD+ + 1-Propanol <-> H+ + NADH + Propanal  (cytosol)
   Genes: B2M23_RS15185

2. Alcohol dehydrogenase (butanol) NADP depnedent (ALCD4y), EC 1.1.1, 1.1.1.-, 1.1.1.1
   NADP+ + Butanol -> Butanal + H+ + NADPH  (cytosol)
   Genes: B2M23_RS12375

3. Cysteine lyase (nadph) (CYSLY3)
   L-Cysteine + H+ + NADPH -> L-Alanine + Hydrogen sulfide + NADP+  (cytosol)
   Genes: B2M23_RS04305

4. Biomass reaction (Growth)
   0.000215957 10-Formyltetrahydrofolate + 0.497466 L-Alanine + 0.000215957 S-Adenosyl-L-methionine + 0.286451 L-Arginine + 0.233442 L-Asparagine + 0.233442 L-Aspartate + 52.4155 ATP + 0.00504062 Calcium + 0.00504062 Chloride + 0.000557809 CoA + 9.68419e-05 Co2+ + 0.129292 CTP + 0.000686609 Cu2+ + 0.0886878 L-Cysteine + 0.0253397 DATP + 0.0261638 DCTP + 0.0261638 DGTP + 0.0253397 DTTP + 0.000215957 FAD + 0.00650293 Fe2+ + 0.00756142 Fe3+ + 0.254849 L-Glutamine + 0.254849 L-Glutamate + 0.59329 Glycine + 0.208303 GTP + 47.0666 H2O + 0.0917461 L-Histidine + 0.281354 L-Isoleucine + 0.189029 Potassium + 0.436303 L-Leucine + 0.332324 L-Lysine + 0.148832 L-Methionine + 0.00840103 Magnesium + 0.000215957 5,10-Methylenetetrahydrofolate + 0.000669178 Mn2+ + 9.68419e-05 Menaquinol 8 + 0.00177318 NAD+ + 0.000432883 NADP+ + 0.179414 L-Phenylalanine + 0.214074 L-Proline + 0.000215957 Pyridoxal 5'-phosphate + 0.000215957 Riboflavin + 0.208977 L-Serine + 0.004201 Sulfate + 0.000215957 5,6,7,8-Tetrahydrofolate + 0.000215957 Thiamine diphosphate + 0.245675 L-Threonine + 0.0550478 L-Tryptophan + 0.133541 L-Tyrosine + 0.0968419 Undecaprenyl-diphospho-N-acetylmuramoyl-(N-acetylglucosamine)-L-ala-D-glu-meso-2,6-diaminopimeloyl-D-ala-D-ala + 0.139553 UTP + 0.409798 L-Valine + 0.000330231 Zinc -> 52.2462 ADP + 52.2462 H+ + 52.242 Phosphate + 0.749462 Diphosphate  (cytosol)

5. 3 hydroxyacyl CoA dehydratase  3 hydroxydodecanoyl CoA (ECOAH5_2)
   (S)-3-Hydroxydodecanoyl-CoA <-> H2O + Trans Dodec 2 enoyl CoA  (cytosol)
   Genes: B2M23_RS07570

6. Glutaredoxin reductase (GRXR), EC 1.8.4.2
   Glutaredoxin (oxidized) + 2 Reduced glutathione -> Glutaredoxin (reduced) + Oxidized glutathione  (cytosol)
   Genes: WP_013381006.1

7. 3 hydroxyacyl CoA dehydrogenase  acetoacetyl CoA (HACD1_2)
   Acetoacetyl-CoA + H+ + NADH <-> NAD+ + S 3 Hydroxybutyryl CoA  (cytosol)
   Genes: B2M23_RS01180

8. 3 hydroxyacyl CoA dehydratase  3 hydroxybutanoyl CoA (ECOAH1_2)
   S 3 Hydroxybutyryl CoA <-> Crotonoyl-CoA + H2O  (cytosol)
   Genes: B2M23_RS07570

9. IMP cyclohydrolase (ICH), EC 3.5.4.10
   5-Formamido-1-(5-phospho-D-ribosyl)imidazole-4-carboxamide -> H2O + IMP  (cytosol)
   Genes: purH

10. Acetohydroxy acid isomeroreductase (KARA1i), EC 1.1.1.86
   (S)-2-Acetolactate + H+ + NADPH -> (R)-2,3-Dihydroxy-3-methylbutanoate + NADP+  (cytosol)
   Genes: ilvC

11. Nicotinate phosphoribosyltransferase (NCTPPRT)
   Nicotinate D-ribonucleotide + Diphosphate <-> H+ + Nicotinate + 5-Phospho-alpha-D-ribose 1-diphosphate  (cytosol)

12. NADH oxidase (NOX), EC 1.6.3.3
   H+ + NADH + O2 -> Hydrogen peroxide + NAD+  (cytosol)
   Genes: B2M23_RS14015 and B2M23_RS09195

13. Phosphoglycerate kinase (PGK_1)
   3-Phospho-D-glyceroyl phosphate + ADP <-> 3-Phospho-D-glycerate + ATP  (cytosol)
   Genes: WP_038350859.1

14. Phosphoglycerate mutase (PGM_1), EC 5.4.2.12
   3-Phospho-D-glycerate <-> D-Glycerate 2-phosphate  (cytosol)
   Genes: gpmI

15. Acetaldehyde:ferredoxin oxidoreductase (AOR_CL)
   Acetaldehyde + H2O + Ferredoxin (oxidized form 4:2) -> Acetate + 3 H+ + Ferredoxin (reduced form 4:2)  (cytosol)
   Genes: B2M23_RS16040

16. Ferredoxin : nadp reductase (FRNDPR2r_1)
   H+ + NADH + 2 NADP+ + Ferredoxin (reduced form 4:2) -> NAD+ + 2 NADPH + Ferredoxin (oxidized form 4:2)  (cytosol)
   Genes: B2M23_RS10110

17. Pyruvate synthase (POR_2)
   CoA + Pyruvate + Ferredoxin (oxidized form 4:2) <-> Acetyl-CoA + CO2 + H+ + Ferredoxin (reduced form 4:2)  (cytosol)
   Genes: nifJ or (B2M23_RS04430 and B2M23_RS03535 and porA and B2M23_RS03550)

18. Sulfite reductase (ferredoxin dependent) (SULR3_1)
   8 H+ + Sulfite + 3 Ferredoxin (reduced form 4:2) -> 3 H2O + Hydrogen sulfide + 3 Ferredoxin (oxidized form 4:2)  (cytosol)
   Genes: asrA and asrB